Organism: Homo sapiens

Associated metabolites
TG(18:4(6Z,9Z,12Z,15Z)/18:4(6Z,9Z,12Z,15Z)/O-18:0); TG(18:4(6Z,9Z,12Z,15Z)/20:4(8Z,11Z,14Z,17Z)/18:4(6Z,9Z,12Z,15Z)); TG(18:4(6Z,9Z,12Z,15Z)/20:4(8Z,11Z,14Z,17Z)/20:4(8Z,11Z,14Z,17Z)); TG(18:4(6Z,9Z,12Z,15Z)/20:4(8Z,11Z,14Z,17Z)/20:5(5Z,8Z,11Z,14Z,17Z)); TG(18:4(6Z,9Z,12Z,15Z)/20:4(8Z,11Z,14Z,17Z)/22:5(7Z,10Z,13Z,16Z,19Z)); TG(18:4(6Z,9Z,12Z,15Z)/20:4(8Z,11Z,14Z,17Z)/22:6(4Z,7Z,10Z,13Z,16Z,19Z)); TG(18:4(6Z,9Z,12Z,15Z)/20:4(8Z,11Z,14Z,17Z)/O-18:0); TG(18:4(6Z,9Z,12Z,15Z)/20:5(5Z,8Z,11Z,14Z,17Z)/18:4(6Z,9Z,12Z,15Z)); TG(18:4(6Z,9Z,12Z,15Z)/20:5(5Z,8Z,11Z,14Z,17Z)/20:4(8Z,11Z,14Z,17Z)); TG(18:4(6Z,9Z,12Z,15Z)/20:5(5Z,8Z,11Z,14Z,17Z)/20:5(5Z,8Z,11Z,14Z,17Z)); TG(18:4(6Z,9Z,12Z,15Z)/20:5(5Z,8Z,11Z,14Z,17Z)/22:5(7Z,10Z,13Z,16Z,19Z)); TG(18:4(6Z,9Z,12Z,15Z)/20:5(5Z,8Z,11Z,14Z,17Z)/22:6(4Z,7Z,10Z,13Z,16Z,19Z)); TG(18:4(6Z,9Z,12Z,15Z)/20:5(5Z,8Z,11Z,14Z,17Z)/O-18:0); TG(18:4(6Z,9Z,12Z,15Z)/22:5(7Z,10Z,13Z,16Z,19Z)/18:4(6Z,9Z,12Z,15Z)); TG(18:4(6Z,9Z,12Z,15Z)/22:5(7Z,10Z,13Z,16Z,19Z)/20:4(8Z,11Z,14Z,17Z)); TG(18:4(6Z,9Z,12Z,15Z)/22:5(7Z,10Z,13Z,16Z,19Z)/20:5(5Z,8Z,11Z,14Z,17Z)); TG(18:4(6Z,9Z,12Z,15Z)/22:5(7Z,10Z,13Z,16Z,19Z)/22:5(7Z,10Z,13Z,16Z,19Z)); TG(18:4(6Z,9Z,12Z,15Z)/22:5(7Z,10Z,13Z,16Z,19Z)/22:6(4Z,7Z,10Z,13Z,16Z,19Z)); TG(18:4(6Z,9Z,12Z,15Z)/22:5(7Z,10Z,13Z,16Z,19Z)/O-18:0); TG(18:4(6Z,9Z,12Z,15Z)/22:6(4Z,7Z,10Z,13Z,16Z,19Z)/18:4(6Z,9Z,12Z,15Z)); TG(18:4(6Z,9Z,12Z,15Z)/22:6(4Z,7Z,10Z,13Z,16Z,19Z)/20:4(8Z,11Z,14Z,17Z)); TG(18:4(6Z,9Z,12Z,15Z)/22:6(4Z,7Z,10Z,13Z,16Z,19Z)/20:5(5Z,8Z,11Z,14Z,17Z)); TG(18:4(6Z,9Z,12Z,15Z)/22:6(4Z,7Z,10Z,13Z,16Z,19Z)/22:5(7Z,10Z,13Z,16Z,19Z)); TG(18:4(6Z,9Z,12Z,15Z)/22:6(4Z,7Z,10Z,13Z,16Z,19Z)/22:6(4Z,7Z,10Z,13Z,16Z,19Z)); TG(18:4(6Z,9Z,12Z,15Z)/22:6(4Z,7Z,10Z,13Z,16Z,19Z)/O-18:0); TG(18:4(6Z,9Z,12Z,15Z)/O-18:0/18:4(6Z,9Z,12Z,15Z)); TG(18:4(6Z,9Z,12Z,15Z)/O-18:0/20:4(8Z,11Z,14Z,17Z)); TG(18:4(6Z,9Z,12Z,15Z)/O-18:0/20:5(5Z,8Z,11Z,14Z,17Z)); TG(18:4(6Z,9Z,12Z,15Z)/O-18:0/22:5(7Z,10Z,13Z,16Z,19Z)); TG(18:4(6Z,9Z,12Z,15Z)/O-18:0/22:6(4Z,7Z,10Z,13Z,16Z,19Z)); TG(20:4(8Z,11Z,14Z,17Z)/14:0/20:4(8Z,11Z,14Z,17Z)); TG(20:4(8Z,11Z,14Z,17Z)/14:0/20:5(5Z,8Z,11Z,14Z,17Z)); TG(20:4(8Z,11Z,14Z,17Z)/14:0/22:5(7Z,10Z,13Z,16Z,19Z)); TG(20:4(8Z,11Z,14Z,17Z)/14:0/22:6(4Z,7Z,10Z,13Z,16Z,19Z)); TG(20:4(8Z,11Z,14Z,17Z)/14:0/O-18:0); TG(20:4(8Z,11Z,14Z,17Z)/15:0/20:4(8Z,11Z,14Z,17Z)); TG(20:4(8Z,11Z,14Z,17Z)/15:0/20:5(5Z,8Z,11Z,14Z,17Z)); TG(20:4(8Z,11Z,14Z,17Z)/15:0/22:5(7Z,10Z,13Z,16Z,19Z)); TG(20:4(8Z,11Z,14Z,17Z)/15:0/22:6(4Z,7Z,10Z,13Z,16Z,19Z)); TG(20:4(8Z,11Z,14Z,17Z)/15:0/O-18:0); TG(20:4(8Z,11Z,14Z,17Z)/16:0/20:4(8Z,11Z,14Z,17Z)); TG(20:4(8Z,11Z,14Z,17Z)/16:0/20:5(5Z,8Z,11Z,14Z,17Z)); TG(20:4(8Z,11Z,14Z,17Z)/16:0/22:5(7Z,10Z,13Z,16Z,19Z)); TG(20:4(8Z,11Z,14Z,17Z)/16:0/22:6(4Z,7Z,10Z,13Z,16Z,19Z)); TG(20:4(8Z,11Z,14Z,17Z)/16:0/O-18:0); TG(20:4(8Z,11Z,14Z,17Z)/18:0/20:4(8Z,11Z,14Z,17Z)); TG(20:4(8Z,11Z,14Z,17Z)/18:0/20:5(5Z,8Z,11Z,14Z,17Z)); TG(20:4(8Z,11Z,14Z,17Z)/18:0/22:5(7Z,10Z,13Z,16Z,19Z)); TG(20:4(8Z,11Z,14Z,17Z)/18:0/22:6(4Z,7Z,10Z,13Z,16Z,19Z)); TG(20:4(8Z,11Z,14Z,17Z)/18:0/O-18:0); TG(20:4(8Z,11Z,14Z,17Z)/20:0/20:4(8Z,11Z,14Z,17Z)); TG(20:4(8Z,11Z,14Z,17Z)/20:0/20:5(5Z,8Z,11Z,14Z,17Z)); TG(20:4(8Z,11Z,14Z,17Z)/20:0/22:5(7Z,10Z,13Z,16Z,19Z)); TG(20:4(8Z,11Z,14Z,17Z)/20:0/22:6(4Z,7Z,10Z,13Z,16Z,19Z)); TG(20:4(8Z,11Z,14Z,17Z)/20:0/O-18:0); TG(20:4(8Z,11Z,14Z,17Z)/22:0/20:4(8Z,11Z,14Z,17Z)); TG(20:4(8Z,11Z,14Z,17Z)/22:0/20:5(5Z,8Z,11Z,14Z,17Z)); TG(20:4(8Z,11Z,14Z,17Z)/22:0/22:5(7Z,10Z,13Z,16Z,19Z)); TG(20:4(8Z,11Z,14Z,17Z)/22:0/22:6(4Z,7Z,10Z,13Z,16Z,19Z)); TG(20:4(8Z,11Z,14Z,17Z)/22:0/O-18:0); TG(20:4(8Z,11Z,14Z,17Z)/24:0/20:4(8Z,11Z,14Z,17Z)); TG(20:4(8Z,11Z,14Z,17Z)/24:0/20:5(5Z,8Z,11Z,14Z,17Z)); TG(20:4(8Z,11Z,14Z,17Z)/24:0/22:5(7Z,10Z,13Z,16Z,19Z)); TG(20:4(8Z,11Z,14Z,17Z)/24:0/22:6(4Z,7Z,10Z,13Z,16Z,19Z)); TG(20:4(8Z,11Z,14Z,17Z)/24:0/O-18:0); TG(20:4(8Z,11Z,14Z,17Z)/14:1(9Z)/20:4(8Z,11Z,14Z,17Z)); TG(20:4(8Z,11Z,14Z,17Z)/14:1(9Z)/20:5(5Z,8Z,11Z,14Z,17Z)); TG(20:4(8Z,11Z,14Z,17Z)/14:1(9Z)/22:5(7Z,10Z,13Z,16Z,19Z)); TG(20:4(8Z,11Z,14Z,17Z)/14:1(9Z)/22:6(4Z,7Z,10Z,13Z,16Z,19Z)); TG(20:4(8Z,11Z,14Z,17Z)/14:1(9Z)/O-18:0); TG(20:4(8Z,11Z,14Z,17Z)/16:1(9Z)/20:4(8Z,11Z,14Z,17Z)); TG(20:4(8Z,11Z,14Z,17Z)/16:1(9Z)/20:5(5Z,8Z,11Z,14Z,17Z)); TG(20:4(8Z,11Z,14Z,17Z)/16:1(9Z)/22:5(7Z,10Z,13Z,16Z,19Z)); TG(20:4(8Z,11Z,14Z,17Z)/16:1(9Z)/22:6(4Z,7Z,10Z,13Z,16Z,19Z)); TG(20:4(8Z,11Z,14Z,17Z)/16:1(9Z)/O-18:0); TG(20:4(8Z,11Z,14Z,17Z)/18:1(11Z)/20:4(8Z,11Z,14Z,17Z)); TG(20:4(8Z,11Z,14Z,17Z)/18:1(11Z)/20:5(5Z,8Z,11Z,14Z,17Z)); TG(20:4(8Z,11Z,14Z,17Z)/18:1(11Z)/22:5(7Z,10Z,13Z,16Z,19Z)); TG(20:4(8Z,11Z,14Z,17Z)/18:1(11Z)/22:6(4Z,7Z,10Z,13Z,16Z,19Z)); TG(20:4(8Z,11Z,14Z,17Z)/18:1(11Z)/O-18:0); TG(20:4(8Z,11Z,14Z,17Z)/18:1(9Z)/20:4(8Z,11Z,14Z,17Z)); TG(20:4(8Z,11Z,14Z,17Z)/18:1(9Z)/20:5(5Z,8Z,11Z,14Z,17Z)); TG(20:4(8Z,11Z,14Z,17Z)/18:1(9Z)/22:5(7Z,10Z,13Z,16Z,19Z)); TG(20:4(8Z,11Z,14Z,17Z)/18:1(9Z)/22:6(4Z,7Z,10Z,13Z,16Z,19Z)); TG(20:4(8Z,11Z,14Z,17Z)/18:1(9Z)/O-18:0); TG(20:4(8Z,11Z,14Z,17Z)/20:1(11Z)/20:4(8Z,11Z,14Z,17Z)); TG(20:4(8Z,11Z,14Z,17Z)/20:1(11Z)/20:5(5Z,8Z,11Z,14Z,17Z)); TG(20:4(8Z,11Z,14Z,17Z)/20:1(11Z)/22:5(7Z,10Z,13Z,16Z,19Z)); TG(20:4(8Z,11Z,14Z,17Z)/20:1(11Z)/22:6(4Z,7Z,10Z,13Z,16Z,19Z)); TG(20:4(8Z,11Z,14Z,17Z)/20:1(11Z)/O-18:0); TG(20:4(8Z,11Z,14Z,17Z)/20:3(5Z,8Z,11Z)/20:4(8Z,11Z,14Z,17Z)); TG(20:4(8Z,11Z,14Z,17Z)/20:3(5Z,8Z,11Z)/20:5(5Z,8Z,11Z,14Z,17Z)); TG(20:4(8Z,11Z,14Z,17Z)/20:3(5Z,8Z,11Z)/22:5(7Z,10Z,13Z,16Z,19Z)); TG(20:4(8Z,11Z,14Z,17Z)/20:3(5Z,8Z,11Z)/22:6(4Z,7Z,10Z,13Z,16Z,19Z)); TG(20:4(8Z,11Z,14Z,17Z)/20:3(5Z,8Z,11Z)/O-18:0); TG(20:4(8Z,11Z,14Z,17Z)/22:1(13Z)/20:4(8Z,11Z,14Z,17Z)); TG(20:4(8Z,11Z,14Z,17Z)/22:1(13Z)/20:5(5Z,8Z,11Z,14Z,17Z)); TG(20:4(8Z,11Z,14Z,17Z)/22:1(13Z)/22:5(7Z,10Z,13Z,16Z,19Z)); TG(20:4(8Z,11Z,14Z,17Z)/22:1(13Z)/22:6(4Z,7Z,10Z,13Z,16Z,19Z)); TG(20:4(8Z,11Z,14Z,17Z)/22:1(13Z)/O-18:0); TG(20:4(8Z,11Z,14Z,17Z)/24:1(15Z)/20:4(8Z,11Z,14Z,17Z)); TG(20:4(8Z,11Z,14Z,17Z)/24:1(15Z)/20:5(5Z,8Z,11Z,14Z,17Z)); TG(20:4(8Z,11Z,14Z,17Z)/24:1(15Z)/22:5(7Z,10Z,13Z,16Z,19Z)); TG(20:4(8Z,11Z,14Z,17Z)/24:1(15Z)/22:6(4Z,7Z,10Z,13Z,16Z,19Z)); TG(20:4(8Z,11Z,14Z,17Z)/24:1(15Z)/O-18:0); TG(20:4(8Z,11Z,14Z,17Z)/18:2(9Z,12Z)/20:4(8Z,11Z,14Z,17Z)); TG(20:4(8Z,11Z,14Z,17Z)/18:2(9Z,12Z)/20:5(5Z,8Z,11Z,14Z,17Z)); TG(20:4(8Z,11Z,14Z,17Z)/18:2(9Z,12Z)/22:5(7Z,10Z,13Z,16Z,19Z)); TG(20:4(8Z,11Z,14Z,17Z)/18:2(9Z,12Z)/22:6(4Z,7Z,10Z,13Z,16Z,19Z)); TG(20:4(8Z,11Z,14Z,17Z)/18:2(9Z,12Z)/O-18:0); TG(20:4(8Z,11Z,14Z,17Z)/18:3(6Z,9Z,12Z)/20:4(8Z,11Z,14Z,17Z)); TG(20:4(8Z,11Z,14Z,17Z)/18:3(6Z,9Z,12Z)/20:5(5Z,8Z,11Z,14Z,17Z)); TG(20:4(8Z,11Z,14Z,17Z)/18:3(6Z,9Z,12Z)/22:5(7Z,10Z,13Z,16Z,19Z)); TG(20:4(8Z,11Z,14Z,17Z)/18:3(6Z,9Z,12Z)/22:6(4Z,7Z,10Z,13Z,16Z,19Z)); TG(20:4(8Z,11Z,14Z,17Z)/18:3(6Z,9Z,12Z)/O-18:0); TG(20:4(8Z,11Z,14Z,17Z)/20:2n6/20:4(8Z,11Z,14Z,17Z)); TG(20:4(8Z,11Z,14Z,17Z)/20:2n6/20:5(5Z,8Z,11Z,14Z,17Z)); TG(20:4(8Z,11Z,14Z,17Z)/20:2n6/22:5(7Z,10Z,13Z,16Z,19Z)); TG(20:4(8Z,11Z,14Z,17Z)/20:2n6/22:6(4Z,7Z,10Z,13Z,16Z,19Z)); TG(20:4(8Z,11Z,14Z,17Z)/20:2n6/O-18:0); TG(20:4(8Z,11Z,14Z,17Z)/20:3n6/20:4(8Z,11Z,14Z,17Z)); TG(20:4(8Z,11Z,14Z,17Z)/20:3n6/20:5(5Z,8Z,11Z,14Z,17Z)); TG(20:4(8Z,11Z,14Z,17Z)/20:3n6/22:5(7Z,10Z,13Z,16Z,19Z)); TG(20:4(8Z,11Z,14Z,17Z)/20:3n6/22:6(4Z,7Z,10Z,13Z,16Z,19Z)); TG(20:4(8Z,11Z,14Z,17Z)/20:3n6/O-18:0); TG(20:4(8Z,11Z,14Z,17Z)/20:4(5Z,8Z,11Z,14Z)/20:4(8Z,11Z,14Z,17Z)); TG(20:4(8Z,11Z,14Z,17Z)/20:4(5Z,8Z,11Z,14Z)/20:5(5Z,8Z,11Z,14Z,17Z)); TG(20:4(8Z,11Z,14Z,17Z)/20:4(5Z,8Z,11Z,14Z)/22:5(7Z,10Z,13Z,16Z,19Z)); TG(20:4(8Z,11Z,14Z,17Z)/20:4(5Z,8Z,11Z,14Z)/22:6(4Z,7Z,10Z,13Z,16Z,19Z)); TG(20:4(8Z,11Z,14Z,17Z)/20:4(5Z,8Z,11Z,14Z)/O-18:0); TG(20:4(8Z,11Z,14Z,17Z)/22:2(13Z,16Z)/20:4(8Z,11Z,14Z,17Z)); TG(20:4(8Z,11Z,14Z,17Z)/22:2(13Z,16Z)/20:5(5Z,8Z,11Z,14Z,17Z)); TG(20:4(8Z,11Z,14Z,17Z)/22:2(13Z,16Z)/22:5(7Z,10Z,13Z,16Z,19Z)); TG(20:4(8Z,11Z,14Z,17Z)/22:2(13Z,16Z)/22:6(4Z,7Z,10Z,13Z,16Z,19Z)); TG(20:4(8Z,11Z,14Z,17Z)/22:2(13Z,16Z)/O-18:0); TG(20:4(8Z,11Z,14Z,17Z)/22:4(7Z,10Z,13Z,16Z)/20:4(8Z,11Z,14Z,17Z)); TG(20:4(8Z,11Z,14Z,17Z)/22:4(7Z,10Z,13Z,16Z)/20:5(5Z,8Z,11Z,14Z,17Z)); TG(20:4(8Z,11Z,14Z,17Z)/22:4(7Z,10Z,13Z,16Z)/22:5(7Z,10Z,13Z,16Z,19Z)); TG(20:4(8Z,11Z,14Z,17Z)/22:4(7Z,10Z,13Z,16Z)/22:6(4Z,7Z,10Z,13Z,16Z,19Z)); TG(20:4(8Z,11Z,14Z,17Z)/22:4(7Z,10Z,13Z,16Z)/O-18:0); TG(20:4(8Z,11Z,14Z,17Z)/22:5(4Z,7Z,10Z,13Z,16Z)/20:4(8Z,11Z,14Z,17Z)); TG(20:4(8Z,11Z,14Z,17Z)/22:5(4Z,7Z,10Z,13Z,16Z)/20:5(5Z,8Z,11Z,14Z,17Z)); TG(20:4(8Z,11Z,14Z,17Z)/22:5(4Z,7Z,10Z,13Z,16Z)/22:5(7Z,10Z,13Z,16Z,19Z)); TG(20:4(8Z,11Z,14Z,17Z)/22:5(4Z,7Z,10Z,13Z,16Z)/22:6(4Z,7Z,10Z,13Z,16Z,19Z)); TG(20:4(8Z,11Z,14Z,17Z)/22:5(4Z,7Z,10Z,13Z,16Z)/O-18:0); TG(20:4(8Z,11Z,14Z,17Z)/18:3(9Z,12Z,15Z)/20:4(8Z,11Z,14Z,17Z)); TG(20:4(8Z,11Z,14Z,17Z)/18:3(9Z,12Z,15Z)/20:5(5Z,8Z,11Z,14Z,17Z)); TG(20:4(8Z,11Z,14Z,17Z)/18:3(9Z,12Z,15Z)/22:5(7Z,10Z,13Z,16Z,19Z)); TG(20:4(8Z,11Z,14Z,17Z)/18:3(9Z,12Z,15Z)/22:6(4Z,7Z,10Z,13Z,16Z,19Z)); TG(20:4(8Z,11Z,14Z,17Z)/18:3(9Z,12Z,15Z)/O-18:0); TG(20:4(8Z,11Z,14Z,17Z)/18:4(6Z,9Z,12Z,15Z)/20:4(8Z,11Z,14Z,17Z)); TG(20:4(8Z,11Z,14Z,17Z)/18:4(6Z,9Z,12Z,15Z)/20:5(5Z,8Z,11Z,14Z,17Z)); TG(20:4(8Z,11Z,14Z,17Z)/18:4(6Z,9Z,12Z,15Z)/22:5(7Z,10Z,13Z,16Z,19Z)); TG(20:4(8Z,11Z,14Z,17Z)/18:4(6Z,9Z,12Z,15Z)/22:6(4Z,7Z,10Z,13Z,16Z,19Z)); TG(20:4(8Z,11Z,14Z,17Z)/18:4(6Z,9Z,12Z,15Z)/O-18:0); TG(20:4(8Z,11Z,14Z,17Z)/20:4(8Z,11Z,14Z,17Z)/20:4(8Z,11Z,14Z,17Z)); TG(20:4(8Z,11Z,14Z,17Z)/20:4(8Z,11Z,14Z,17Z)/20:5(5Z,8Z,11Z,14Z,17Z)); TG(20:4(8Z,11Z,14Z,17Z)/20:4(8Z,11Z,14Z,17Z)/22:5(7Z,10Z,13Z,16Z,19Z)); TG(20:4(8Z,11Z,14Z,17Z)/20:4(8Z,11Z,14Z,17Z)/22:6(4Z,7Z,10Z,13Z,16Z,19Z)); TG(20:4(8Z,11Z,14Z,17Z)/20:4(8Z,11Z,14Z,17Z)/O-18:0); TG(20:4(8Z,11Z,14Z,17Z)/20:5(5Z,8Z,11Z,14Z,17Z)/20:4(8Z,11Z,14Z,17Z)); TG(20:4(8Z,11Z,14Z,17Z)/20:5(5Z,8Z,11Z,14Z,17Z)/20:5(5Z,8Z,11Z,14Z,17Z)); TG(20:4(8Z,11Z,14Z,17Z)/20:5(5Z,8Z,11Z,14Z,17Z)/22:5(7Z,10Z,13Z,16Z,19Z)); TG(20:4(8Z,11Z,14Z,17Z)/20:5(5Z,8Z,11Z,14Z,17Z)/22:6(4Z,7Z,10Z,13Z,16Z,19Z)); TG(20:4(8Z,11Z,14Z,17Z)/20:5(5Z,8Z,11Z,14Z,17Z)/O-18:0); TG(20:4(8Z,11Z,14Z,17Z)/22:5(7Z,10Z,13Z,16Z,19Z)/20:4(8Z,11Z,14Z,17Z)); TG(20:4(8Z,11Z,14Z,17Z)/22:5(7Z,10Z,13Z,16Z,19Z)/20:5(5Z,8Z,11Z,14Z,17Z)); TG(20:4(8Z,11Z,14Z,17Z)/22:5(7Z,10Z,13Z,16Z,19Z)/22:5(7Z,10Z,13Z,16Z,19Z)); TG(20:4(8Z,11Z,14Z,17Z)/22:5(7Z,10Z,13Z,16Z,19Z)/22:6(4Z,7Z,10Z,13Z,16Z,19Z)); TG(20:4(8Z,11Z,14Z,17Z)/22:5(7Z,10Z,13Z,16Z,19Z)/O-18:0); TG(20:4(8Z,11Z,14Z,17Z)/22:6(4Z,7Z,10Z,13Z,16Z,19Z)/20:4(8Z,11Z,14Z,17Z)); TG(20:4(8Z,11Z,14Z,17Z)/22:6(4Z,7Z,10Z,13Z,16Z,19Z)/20:5(5Z,8Z,11Z,14Z,17Z)); TG(20:4(8Z,11Z,14Z,17Z)/22:6(4Z,7Z,10Z,13Z,16Z,19Z)/22:5(7Z,10Z,13Z,16Z,19Z)); TG(20:4(8Z,11Z,14Z,17Z)/22:6(4Z,7Z,10Z,13Z,16Z,19Z)/22:6(4Z,7Z,10Z,13Z,16Z,19Z)); TG(20:4(8Z,11Z,14Z,17Z)/22:6(4Z,7Z,10Z,13Z,16Z,19Z)/O-18:0); TG(20:4(8Z,11Z,14Z,17Z)/O-18:0/20:4(8Z,11Z,14Z,17Z)); TG(20:4(8Z,11Z,14Z,17Z)/O-18:0/20:5(5Z,8Z,11Z,14Z,17Z)); TG(20:4(8Z,11Z,14Z,17Z)/O-18:0/22:5(7Z,10Z,13Z,16Z,19Z)); TG(20:4(8Z,11Z,14Z,17Z)/O-18:0/22:6(4Z,7Z,10Z,13Z,16Z,19Z)); TG(20:5(5Z,8Z,11Z,14Z,17Z)/14:0/20:5(5Z,8Z,11Z,14Z,17Z)); TG(20:5(5Z,8Z,11Z,14Z,17Z)/14:0/22:5(7Z,10Z,13Z,16Z,19Z)); TG(20:5(5Z,8Z,11Z,14Z,17Z)/14:0/22:6(4Z,7Z,10Z,13Z,16Z,19Z)); TG(20:5(5Z,8Z,11Z,14Z,17Z)/14:0/O-18:0); TG(20:5(5Z,8Z,11Z,14Z,17Z)/15:0/20:5(5Z,8Z,11Z,14Z,17Z)); TG(20:5(5Z,8Z,11Z,14Z,17Z)/15:0/22:5(7Z,10Z,13Z,16Z,19Z)); TG(20:5(5Z,8Z,11Z,14Z,17Z)/15:0/22:6(4Z,7Z,10Z,13Z,16Z,19Z)); TG(20:5(5Z,8Z,11Z,14Z,17Z)/15:0/O-18:0); TG(20:5(5Z,8Z,11Z,14Z,17Z)/16:0/20:5(5Z,8Z,11Z,14Z,17Z)); TG(20:5(5Z,8Z,11Z,14Z,17Z)/16:0/22:5(7Z,10Z,13Z,16Z,19Z)); TG(20:5(5Z,8Z,11Z,14Z,17Z)/16:0/22:6(4Z,7Z,10Z,13Z,16Z,19Z)); TG(20:5(5Z,8Z,11Z,14Z,17Z)/16:0/O-18:0); TG(20:5(5Z,8Z,11Z,14Z,17Z)/18:0/20:5(5Z,8Z,11Z,14Z,17Z)); TG(20:5(5Z,8Z,11Z,14Z,17Z)/18:0/22:5(7Z,10Z,13Z,16Z,19Z)); TG(20:5(5Z,8Z,11Z,14Z,17Z)/18:0/22:6(4Z,7Z,10Z,13Z,16Z,19Z)); TG(20:5(5Z,8Z,11Z,14Z,17Z)/18:0/O-18:0); TG(20:5(5Z,8Z,11Z,14Z,17Z)/20:0/20:5(5Z,8Z,11Z,14Z,17Z)); TG(20:5(5Z,8Z,11Z,14Z,17Z)/20:0/22:5(7Z,10Z,13Z,16Z,19Z)); TG(20:5(5Z,8Z,11Z,14Z,17Z)/20:0/22:6(4Z,7Z,10Z,13Z,16Z,19Z)); TG(20:5(5Z,8Z,11Z,14Z,17Z)/20:0/O-18:0); TG(20:5(5Z,8Z,11Z,14Z,17Z)/22:0/20:5(5Z,8Z,11Z,14Z,17Z)); TG(20:5(5Z,8Z,11Z,14Z,17Z)/22:0/22:5(7Z,10Z,13Z,16Z,19Z)); TG(20:5(5Z,8Z,11Z,14Z,17Z)/22:0/22:6(4Z,7Z,10Z,13Z,16Z,19Z)); TG(20:5(5Z,8Z,11Z,14Z,17Z)/22:0/O-18:0); TG(20:5(5Z,8Z,11Z,14Z,17Z)/24:0/20:5(5Z,8Z,11Z,14Z,17Z)); TG(20:5(5Z,8Z,11Z,14Z,17Z)/24:0/22:5(7Z,10Z,13Z,16Z,19Z)); TG(20:5(5Z,8Z,11Z,14Z,17Z)/24:0/22:6(4Z,7Z,10Z,13Z,16Z,19Z)); TG(20:5(5Z,8Z,11Z,14Z,17Z)/24:0/O-18:0); TG(20:5(5Z,8Z,11Z,14Z,17Z)/14:1(9Z)/20:5(5Z,8Z,11Z,14Z,17Z)); TG(20:5(5Z,8Z,11Z,14Z,17Z)/14:1(9Z)/22:5(7Z,10Z,13Z,16Z,19Z)); TG(20:5(5Z,8Z,11Z,14Z,17Z)/14:1(9Z)/22:6(4Z,7Z,10Z,13Z,16Z,19Z)); TG(20:5(5Z,8Z,11Z,14Z,17Z)/14:1(9Z)/O-18:0); TG(20:5(5Z,8Z,11Z,14Z,17Z)/16:1(9Z)/20:5(5Z,8Z,11Z,14Z,17Z)); TG(20:5(5Z,8Z,11Z,14Z,17Z)/16:1(9Z)/22:5(7Z,10Z,13Z,16Z,19Z)); TG(20:5(5Z,8Z,11Z,14Z,17Z)/16:1(9Z)/22:6(4Z,7Z,10Z,13Z,16Z,19Z)); TG(20:5(5Z,8Z,11Z,14Z,17Z)/16:1(9Z)/O-18:0); TG(20:5(5Z,8Z,11Z,14Z,17Z)/18:1(11Z)/20:5(5Z,8Z,11Z,14Z,17Z)); TG(20:5(5Z,8Z,11Z,14Z,17Z)/18:1(11Z)/22:5(7Z,10Z,13Z,16Z,19Z)); TG(20:5(5Z,8Z,11Z,14Z,17Z)/18:1(11Z)/22:6(4Z,7Z,10Z,13Z,16Z,19Z)); TG(20:5(5Z,8Z,11Z,14Z,17Z)/18:1(11Z)/O-18:0); TG(20:5(5Z,8Z,11Z,14Z,17Z)/18:1(9Z)/O-18:0); TG(20:5(5Z,8Z,11Z,14Z,17Z)/20:1(11Z)/20:5(5Z,8Z,11Z,14Z,17Z)); TG(20:5(5Z,8Z,11Z,14Z,17Z)/20:1(11Z)/22:5(7Z,10Z,13Z,16Z,19Z)); TG(20:5(5Z,8Z,11Z,14Z,17Z)/20:1(11Z)/22:6(4Z,7Z,10Z,13Z,16Z,19Z)); TG(20:5(5Z,8Z,11Z,14Z,17Z)/20:1(11Z)/O-18:0); TG(20:5(5Z,8Z,11Z,14Z,17Z)/20:3(5Z,8Z,11Z)/20:5(5Z,8Z,11Z,14Z,17Z)); TG(20:5(5Z,8Z,11Z,14Z,17Z)/20:3(5Z,8Z,11Z)/22:5(7Z,10Z,13Z,16Z,19Z)); TG(20:5(5Z,8Z,11Z,14Z,17Z)/20:3(5Z,8Z,11Z)/22:6(4Z,7Z,10Z,13Z,16Z,19Z)); TG(20:5(5Z,8Z,11Z,14Z,17Z)/20:3(5Z,8Z,11Z)/O-18:0); TG(20:5(5Z,8Z,11Z,14Z,17Z)/22:1(13Z)/20:5(5Z,8Z,11Z,14Z,17Z)); TG(20:5(5Z,8Z,11Z,14Z,17Z)/22:1(13Z)/22:5(7Z,10Z,13Z,16Z,19Z)); TG(20:5(5Z,8Z,11Z,14Z,17Z)/22:1(13Z)/22:6(4Z,7Z,10Z,13Z,16Z,19Z)); TG(20:5(5Z,8Z,11Z,14Z,17Z)/22:1(13Z)/O-18:0); TG(20:5(5Z,8Z,11Z,14Z,17Z)/24:1(15Z)/20:5(5Z,8Z,11Z,14Z,17Z)); TG(20:5(5Z,8Z,11Z,14Z,17Z)/24:1(15Z)/22:5(7Z,10Z,13Z,16Z,19Z)); TG(20:5(5Z,8Z,11Z,14Z,17Z)/24:1(15Z)/22:6(4Z,7Z,10Z,13Z,16Z,19Z)); TG(20:5(5Z,8Z,11Z,14Z,17Z)/24:1(15Z)/O-18:0); TG(20:5(5Z,8Z,11Z,14Z,17Z)/18:2(9Z,12Z)/O-18:0); TG(20:5(5Z,8Z,11Z,14Z,17Z)/18:3(6Z,9Z,12Z)/20:5(5Z,8Z,11Z,14Z,17Z)); TG(20:5(5Z,8Z,11Z,14Z,17Z)/18:3(6Z,9Z,12Z)/22:5(7Z,10Z,13Z,16Z,19Z)); TG(20:5(5Z,8Z,11Z,14Z,17Z)/18:3(6Z,9Z,12Z)/22:6(4Z,7Z,10Z,13Z,16Z,19Z)); TG(20:5(5Z,8Z,11Z,14Z,17Z)/18:3(6Z,9Z,12Z)/O-18:0); TG(20:5(5Z,8Z,11Z,14Z,17Z)/20:2n6/20:5(5Z,8Z,11Z,14Z,17Z)); TG(20:5(5Z,8Z,11Z,14Z,17Z)/20:2n6/22:5(7Z,10Z,13Z,16Z,19Z)); TG(20:5(5Z,8Z,11Z,14Z,17Z)/20:2n6/22:6(4Z,7Z,10Z,13Z,16Z,19Z)); TG(20:5(5Z,8Z,11Z,14Z,17Z)/20:2n6/O-18:0); TG(20:5(5Z,8Z,11Z,14Z,17Z)/20:3n6/20:5(5Z,8Z,11Z,14Z,17Z)); TG(20:5(5Z,8Z,11Z,14Z,17Z)/20:3n6/22:5(7Z,10Z,13Z,16Z,19Z)); TG(20:5(5Z,8Z,11Z,14Z,17Z)/20:3n6/22:6(4Z,7Z,10Z,13Z,16Z,19Z)); TG(20:5(5Z,8Z,11Z,14Z,17Z)/20:3n6/O-18:0); TG(20:5(5Z,8Z,11Z,14Z,17Z)/20:4(5Z,8Z,11Z,14Z)/20:5(5Z,8Z,11Z,14Z,17Z)); TG(20:5(5Z,8Z,11Z,14Z,17Z)/20:4(5Z,8Z,11Z,14Z)/22:5(7Z,10Z,13Z,16Z,19Z)); TG(20:5(5Z,8Z,11Z,14Z,17Z)/20:4(5Z,8Z,11Z,14Z)/22:6(4Z,7Z,10Z,13Z,16Z,19Z)); TG(20:5(5Z,8Z,11Z,14Z,17Z)/20:4(5Z,8Z,11Z,14Z)/O-18:0); TG(20:5(5Z,8Z,11Z,14Z,17Z)/22:2(13Z,16Z)/20:5(5Z,8Z,11Z,14Z,17Z)); TG(20:5(5Z,8Z,11Z,14Z,17Z)/22:2(13Z,16Z)/22:5(7Z,10Z,13Z,16Z,19Z)); TG(20:5(5Z,8Z,11Z,14Z,17Z)/22:2(13Z,16Z)/22:6(4Z,7Z,10Z,13Z,16Z,19Z)); TG(20:5(5Z,8Z,11Z,14Z,17Z)/22:2(13Z,16Z)/O-18:0); TG(20:5(5Z,8Z,11Z,14Z,17Z)/22:4(7Z,10Z,13Z,16Z)/20:5(5Z,8Z,11Z,14Z,17Z)); TG(20:5(5Z,8Z,11Z,14Z,17Z)/22:4(7Z,10Z,13Z,16Z)/22:5(7Z,10Z,13Z,16Z,19Z)); TG(20:5(5Z,8Z,11Z,14Z,17Z)/22:4(7Z,10Z,13Z,16Z)/22:6(4Z,7Z,10Z,13Z,16Z,19Z)); TG(20:5(5Z,8Z,11Z,14Z,17Z)/22:4(7Z,10Z,13Z,16Z)/O-18:0); TG(20:5(5Z,8Z,11Z,14Z,17Z)/22:5(4Z,7Z,10Z,13Z,16Z)/20:5(5Z,8Z,11Z,14Z,17Z)); TG(20:5(5Z,8Z,11Z,14Z,17Z)/22:5(4Z,7Z,10Z,13Z,16Z)/22:5(7Z,10Z,13Z,16Z,19Z)); TG(20:5(5Z,8Z,11Z,14Z,17Z)/22:5(4Z,7Z,10Z,13Z,16Z)/22:6(4Z,7Z,10Z,13Z,16Z,19Z)); TG(20:5(5Z,8Z,11Z,14Z,17Z)/22:5(4Z,7Z,10Z,13Z,16Z)/O-18:0); TG(20:5(5Z,8Z,11Z,14Z,17Z)/18:3(9Z,12Z,15Z)/O-18:0); TG(20:5(5Z,8Z,11Z,14Z,17Z)/18:4(6Z,9Z,12Z,15Z)/20:5(5Z,8Z,11Z,14Z,17Z)); TG(20:5(5Z,8Z,11Z,14Z,17Z)/18:4(6Z,9Z,12Z,15Z)/22:5(7Z,10Z,13Z,16Z,19Z)); TG(20:5(5Z,8Z,11Z,14Z,17Z)/18:4(6Z,9Z,12Z,15Z)/22:6(4Z,7Z,10Z,13Z,16Z,19Z)); TG(20:5(5Z,8Z,11Z,14Z,17Z)/18:4(6Z,9Z,12Z,15Z)/O-18:0); TG(20:5(5Z,8Z,11Z,14Z,17Z)/20:4(8Z,11Z,14Z,17Z)/20:5(5Z,8Z,11Z,14Z,17Z)); TG(20:5(5Z,8Z,11Z,14Z,17Z)/20:4(8Z,11Z,14Z,17Z)/22:5(7Z,10Z,13Z,16Z,19Z)); TG(20:5(5Z,8Z,11Z,14Z,17Z)/20:4(8Z,11Z,14Z,17Z)/22:6(4Z,7Z,10Z,13Z,16Z,19Z)); TG(20:5(5Z,8Z,11Z,14Z,17Z)/20:4(8Z,11Z,14Z,17Z)/O-18:0); TG(20:5(5Z,8Z,11Z,14Z,17Z)/20:5(5Z,8Z,11Z,14Z,17Z)/20:5(5Z,8Z,11Z,14Z,17Z)); TG(20:5(5Z,8Z,11Z,14Z,17Z)/20:5(5Z,8Z,11Z,14Z,17Z)/22:5(7Z,10Z,13Z,16Z,19Z)); TG(20:5(5Z,8Z,11Z,14Z,17Z)/20:5(5Z,8Z,11Z,14Z,17Z)/22:6(4Z,7Z,10Z,13Z,16Z,19Z)); TG(20:5(5Z,8Z,11Z,14Z,17Z)/20:5(5Z,8Z,11Z,14Z,17Z)/O-18:0); TG(20:5(5Z,8Z,11Z,14Z,17Z)/22:5(7Z,10Z,13Z,16Z,19Z)/20:5(5Z,8Z,11Z,14Z,17Z)); TG(20:5(5Z,8Z,11Z,14Z,17Z)/22:5(7Z,10Z,13Z,16Z,19Z)/22:5(7Z,10Z,13Z,16Z,19Z)); TG(20:5(5Z,8Z,11Z,14Z,17Z)/22:5(7Z,10Z,13Z,16Z,19Z)/22:6(4Z,7Z,10Z,13Z,16Z,19Z)); TG(20:5(5Z,8Z,11Z,14Z,17Z)/22:5(7Z,10Z,13Z,16Z,19Z)/O-18:0); TG(20:5(5Z,8Z,11Z,14Z,17Z)/22:6(4Z,7Z,10Z,13Z,16Z,19Z)/20:5(5Z,8Z,11Z,14Z,17Z)); TG(20:5(5Z,8Z,11Z,14Z,17Z)/22:6(4Z,7Z,10Z,13Z,16Z,19Z)/22:5(7Z,10Z,13Z,16Z,19Z)); TG(20:5(5Z,8Z,11Z,14Z,17Z)/22:6(4Z,7Z,10Z,13Z,16Z,19Z)/22:6(4Z,7Z,10Z,13Z,16Z,19Z)); TG(20:5(5Z,8Z,11Z,14Z,17Z)/22:6(4Z,7Z,10Z,13Z,16Z,19Z)/O-18:0); TG(20:5(5Z,8Z,11Z,14Z,17Z)/O-18:0/20:5(5Z,8Z,11Z,14Z,17Z)); TG(20:5(5Z,8Z,11Z,14Z,17Z)/O-18:0/22:5(7Z,10Z,13Z,16Z,19Z)); TG(20:5(5Z,8Z,11Z,14Z,17Z)/O-18:0/22:6(4Z,7Z,10Z,13Z,16Z,19Z)); TG(22:5(7Z,10Z,13Z,16Z,19Z)/14:0/22:5(7Z,10Z,13Z,16Z,19Z)); TG(22:5(7Z,10Z,13Z,16Z,19Z)/14:0/22:6(4Z,7Z,10Z,13Z,16Z,19Z)); TG(22:5(7Z,10Z,13Z,16Z,19Z)/14:0/O-18:0); TG(22:5(7Z,10Z,13Z,16Z,19Z)/15:0/22:5(7Z,10Z,13Z,16Z,19Z)); TG(22:5(7Z,10Z,13Z,16Z,19Z)/15:0/22:6(4Z,7Z,10Z,13Z,16Z,19Z)); TG(22:5(7Z,10Z,13Z,16Z,19Z)/15:0/O-18:0); TG(22:5(7Z,10Z,13Z,16Z,19Z)/16:0/O-18:0); TG(22:5(7Z,10Z,13Z,16Z,19Z)/18:0/22:5(7Z,10Z,13Z,16Z,19Z)); TG(22:5(7Z,10Z,13Z,16Z,19Z)/18:0/22:6(4Z,7Z,10Z,13Z,16Z,19Z)); TG(22:5(7Z,10Z,13Z,16Z,19Z)/18:0/O-18:0); TG(22:5(7Z,10Z,13Z,16Z,19Z)/20:0/22:5(7Z,10Z,13Z,16Z,19Z)); TG(22:5(7Z,10Z,13Z,16Z,19Z)/20:0/22:6(4Z,7Z,10Z,13Z,16Z,19Z)); TG(22:5(7Z,10Z,13Z,16Z,19Z)/20:0/O-18:0); TG(22:5(7Z,10Z,13Z,16Z,19Z)/22:0/22:5(7Z,10Z,13Z,16Z,19Z)); TG(22:5(7Z,10Z,13Z,16Z,19Z)/22:0/22:6(4Z,7Z,10Z,13Z,16Z,19Z)); TG(22:5(7Z,10Z,13Z,16Z,19Z)/22:0/O-18:0); TG(22:5(7Z,10Z,13Z,16Z,19Z)/24:0/22:5(7Z,10Z,13Z,16Z,19Z)); TG(22:5(7Z,10Z,13Z,16Z,19Z)/24:0/22:6(4Z,7Z,10Z,13Z,16Z,19Z)); TG(22:5(7Z,10Z,13Z,16Z,19Z)/24:0/O-18:0); TG(22:5(7Z,10Z,13Z,16Z,19Z)/14:1(9Z)/22:5(7Z,10Z,13Z,16Z,19Z)); TG(22:5(7Z,10Z,13Z,16Z,19Z)/14:1(9Z)/22:6(4Z,7Z,10Z,13Z,16Z,19Z)); TG(22:5(7Z,10Z,13Z,16Z,19Z)/14:1(9Z)/O-18:0); TG(22:5(7Z,10Z,13Z,16Z,19Z)/16:1(9Z)/22:5(7Z,10Z,13Z,16Z,19Z)); TG(22:5(7Z,10Z,13Z,16Z,19Z)/16:1(9Z)/22:6(4Z,7Z,10Z,13Z,16Z,19Z)); TG(22:5(7Z,10Z,13Z,16Z,19Z)/16:1(9Z)/O-18:0); TG(22:5(7Z,10Z,13Z,16Z,19Z)/18:1(11Z)/22:5(7Z,10Z,13Z,16Z,19Z)); TG(22:5(7Z,10Z,13Z,16Z,19Z)/18:1(11Z)/22:6(4Z,7Z,10Z,13Z,16Z,19Z)); TG(22:5(7Z,10Z,13Z,16Z,19Z)/18:1(11Z)/O-18:0); TG(22:5(7Z,10Z,13Z,16Z,19Z)/18:1(9Z)/O-18:0); TG(22:5(7Z,10Z,13Z,16Z,19Z)/20:1(11Z)/22:5(7Z,10Z,13Z,16Z,19Z)); TG(22:5(7Z,10Z,13Z,16Z,19Z)/20:1(11Z)/22:6(4Z,7Z,10Z,13Z,16Z,19Z)); TG(22:5(7Z,10Z,13Z,16Z,19Z)/20:1(11Z)/O-18:0); TG(22:5(7Z,10Z,13Z,16Z,19Z)/20:3(5Z,8Z,11Z)/22:5(7Z,10Z,13Z,16Z,19Z)); TG(22:5(7Z,10Z,13Z,16Z,19Z)/20:3(5Z,8Z,11Z)/22:6(4Z,7Z,10Z,13Z,16Z,19Z)); TG(22:5(7Z,10Z,13Z,16Z,19Z)/20:3(5Z,8Z,11Z)/O-18:0); TG(22:5(7Z,10Z,13Z,16Z,19Z)/22:1(13Z)/22:5(7Z,10Z,13Z,16Z,19Z)); TG(22:5(7Z,10Z,13Z,16Z,19Z)/22:1(13Z)/22:6(4Z,7Z,10Z,13Z,16Z,19Z)); TG(22:5(7Z,10Z,13Z,16Z,19Z)/22:1(13Z)/O-18:0); TG(22:5(7Z,10Z,13Z,16Z,19Z)/24:1(15Z)/22:5(7Z,10Z,13Z,16Z,19Z)); TG(22:5(7Z,10Z,13Z,16Z,19Z)/24:1(15Z)/22:6(4Z,7Z,10Z,13Z,16Z,19Z)); TG(22:5(7Z,10Z,13Z,16Z,19Z)/24:1(15Z)/O-18:0); TG(22:5(7Z,10Z,13Z,16Z,19Z)/18:2(9Z,12Z)/O-18:0); TG(22:5(7Z,10Z,13Z,16Z,19Z)/18:3(6Z,9Z,12Z)/22:5(7Z,10Z,13Z,16Z,19Z)); TG(22:5(7Z,10Z,13Z,16Z,19Z)/18:3(6Z,9Z,12Z)/22:6(4Z,7Z,10Z,13Z,16Z,19Z)); TG(22:5(7Z,10Z,13Z,16Z,19Z)/18:3(6Z,9Z,12Z)/O-18:0); TG(22:5(7Z,10Z,13Z,16Z,19Z)/20:2n6/22:5(7Z,10Z,13Z,16Z,19Z)); TG(22:5(7Z,10Z,13Z,16Z,19Z)/20:2n6/22:6(4Z,7Z,10Z,13Z,16Z,19Z)); TG(22:5(7Z,10Z,13Z,16Z,19Z)/20:2n6/O-18:0); TG(22:5(7Z,10Z,13Z,16Z,19Z)/20:3n6/22:5(7Z,10Z,13Z,16Z,19Z)); TG(22:5(7Z,10Z,13Z,16Z,19Z)/20:3n6/22:6(4Z,7Z,10Z,13Z,16Z,19Z)); TG(22:5(7Z,10Z,13Z,16Z,19Z)/20:3n6/O-18:0); TG(22:5(7Z,10Z,13Z,16Z,19Z)/20:4(5Z,8Z,11Z,14Z)/O-18:0); TG(22:5(7Z,10Z,13Z,16Z,19Z)/22:2(13Z,16Z)/22:5(7Z,10Z,13Z,16Z,19Z)); TG(22:5(7Z,10Z,13Z,16Z,19Z)/22:2(13Z,16Z)/22:6(4Z,7Z,10Z,13Z,16Z,19Z)); TG(22:5(7Z,10Z,13Z,16Z,19Z)/22:2(13Z,16Z)/O-18:0); TG(22:5(7Z,10Z,13Z,16Z,19Z)/22:4(7Z,10Z,13Z,16Z)/22:5(7Z,10Z,13Z,16Z,19Z)); TG(22:5(7Z,10Z,13Z,16Z,19Z)/22:4(7Z,10Z,13Z,16Z)/22:6(4Z,7Z,10Z,13Z,16Z,19Z)); TG(22:5(7Z,10Z,13Z,16Z,19Z)/22:4(7Z,10Z,13Z,16Z)/O-18:0); TG(22:5(7Z,10Z,13Z,16Z,19Z)/22:5(4Z,7Z,10Z,13Z,16Z)/22:5(7Z,10Z,13Z,16Z,19Z)); TG(22:5(7Z,10Z,13Z,16Z,19Z)/22:5(4Z,7Z,10Z,13Z,16Z)/22:6(4Z,7Z,10Z,13Z,16Z,19Z)); TG(22:5(7Z,10Z,13Z,16Z,19Z)/22:5(4Z,7Z,10Z,13Z,16Z)/O-18:0); TG(22:5(7Z,10Z,13Z,16Z,19Z)/18:3(9Z,12Z,15Z)/O-18:0); TG(22:5(7Z,10Z,13Z,16Z,19Z)/18:4(6Z,9Z,12Z,15Z)/22:5(7Z,10Z,13Z,16Z,19Z)); TG(22:5(7Z,10Z,13Z,16Z,19Z)/18:4(6Z,9Z,12Z,15Z)/22:6(4Z,7Z,10Z,13Z,16Z,19Z)); TG(22:5(7Z,10Z,13Z,16Z,19Z)/18:4(6Z,9Z,12Z,15Z)/O-18:0); TG(22:5(7Z,10Z,13Z,16Z,19Z)/20:4(8Z,11Z,14Z,17Z)/22:5(7Z,10Z,13Z,16Z,19Z)); TG(22:5(7Z,10Z,13Z,16Z,19Z)/20:4(8Z,11Z,14Z,17Z)/22:6(4Z,7Z,10Z,13Z,16Z,19Z)); TG(22:5(7Z,10Z,13Z,16Z,19Z)/20:4(8Z,11Z,14Z,17Z)/O-18:0); TG(22:5(7Z,10Z,13Z,16Z,19Z)/20:5(5Z,8Z,11Z,14Z,17Z)/O-18:0); TG(22:5(7Z,10Z,13Z,16Z,19Z)/22:5(7Z,10Z,13Z,16Z,19Z)/22:5(7Z,10Z,13Z,16Z,19Z)); TG(22:5(7Z,10Z,13Z,16Z,19Z)/22:5(7Z,10Z,13Z,16Z,19Z)/O-18:0)

Protein: Monoglyceride lipase (gene MGLL, UniProt Q99685, HMDBP00314); also called HU-K5, Lysophospholipase homolog, Lysophospholipase-like, MGL, Monoacylglycerol lipase, MAGL (part 26 of 27)